Peptide metabolism in Escherichia coli KTE222
Subsystem of AGORA2 Escherichia coli KTE222, a genome-scale metabolic model of Escherichia coli KTE222, version 2.01. It holds 18 reactions and 11 genes.

1. Hydrolysis of L-alanyl-L-aspartate (ALAASP1c), EC 3.4.11.23
   L-alanyl-L-aspartate + H2O <-> L-alanine + L-aspartate  (cytosol)
   Genes: (A17I_RS12425 or WP_001018194.1 or WP_071590454.1) or A17I_RS14100 or A17I_RS01390 or A17I_RS08735 or A17I_RS11990 or A17I_RS09255 or (WP_000133574.1 or A17I_RS00750) or (A17I_RS13620 or A17I_RS09255)

2. Hydrolysis of L-alanyl-L-glutamine (ALAGLN1c), EC 3.4.11.23
   L-alanyl-L-glutamine + H2O <-> L-alanine + L-glutamine  (cytosol)
   Genes: (WP_071590454.1 or A17I_RS12425 or WP_001018194.1) or A17I_RS14100 or A17I_RS01390 or A17I_RS08735 or A17I_RS11990 or A17I_RS09255 or (WP_000133574.1 or A17I_RS00750) or (A17I_RS13620 or A17I_RS09255)

3. Hydrolysis of L-alanyl-L-glutamate (ALAGLU1c), EC 3.4.11.23
   L-alanyl-L-glutamate + H2O <-> L-alanine + L-glutamate  (cytosol)
   Genes: (WP_071590454.1 or WP_001018194.1 or A17I_RS12425) or A17I_RS14100 or A17I_RS01390 or A17I_RS08735 or A17I_RS11990 or A17I_RS09255 or (WP_000133574.1 or A17I_RS00750) or (A17I_RS09255 or A17I_RS13620)

4. Hydrolysis of L-alanylglycine (ALAGLY1c), EC 3.4.11.23
   L-alanylglycine + H2O <-> L-alanine + Glycine  (cytosol)
   Genes: (WP_071590454.1 or A17I_RS12425 or WP_001018194.1) or A17I_RS14100 or A17I_RS01390 or A17I_RS08735 or A17I_RS11990 or A17I_RS09255 or (WP_000133574.1 or A17I_RS00750) or (A17I_RS13620 or A17I_RS09255)

5. Hydrolysis of L-alanyl-L-histidine (ALAHIS1c), EC 3.4.11.23
   L-alanyl-L-histidine + H2O <-> L-alanine + L-histidine  (cytosol)
   Genes: (WP_071590454.1 or A17I_RS12425 or WP_001018194.1) or A17I_RS14100 or A17I_RS01390 or A17I_RS08735 or A17I_RS11990 or A17I_RS09255 or (A17I_RS00750 or WP_000133574.1) or (A17I_RS09255 or A17I_RS13620)

6. Hydrolysis of L-alanyl-L-leucine (ALALEU1c), EC 3.4.11.23
   L-alanyl-L-leucine + H2O <-> L-alanine + L-leucine  (cytosol)
   Genes: (WP_071590454.1 or A17I_RS12425 or WP_001018194.1) or A17I_RS14100 or A17I_RS01390 or A17I_RS08735 or A17I_RS11990 or A17I_RS09255 or (WP_000133574.1 or A17I_RS00750) or (A17I_RS09255 or A17I_RS13620)

7. Hydrolysis of L-alanyl-L-threonine (ALATHR1c), EC 3.4.11.23
   L-alanyl-L-threonine + H2O <-> L-alanine + L-threonine  (cytosol)
   Genes: (WP_001018194.1 or A17I_RS12425 or WP_071590454.1) or A17I_RS14100 or A17I_RS01390 or A17I_RS08735 or A17I_RS11990 or A17I_RS09255 or (A17I_RS00750 or WP_000133574.1) or (A17I_RS09255 or A17I_RS13620)

8. Hydrolysis of L-methionyl-L-alanine (METALA1c), EC 3.4.11.23
   H2O + L-methionyl-L-alanine <-> L-alanine + L-methionine  (cytosol)
   Genes: (A17I_RS12425 or WP_001018194.1 or WP_071590454.1) or A17I_RS14100 or A17I_RS01390 or A17I_RS08735 or A17I_RS11990 or A17I_RS09255 or (A17I_RS00750 or WP_000133574.1) or (A17I_RS13620 or A17I_RS09255)

9. Hydrolysis of Glycyl-L-methionine (GLYMET1c), EC 3.4.11.23
   Glycyl-L-methionine + H2O <-> Glycine + L-methionine  (cytosol)
   Genes: (WP_071590454.1 or WP_001018194.1 or A17I_RS12425) or A17I_RS14100 or A17I_RS01390 or A17I_RS08735 or A17I_RS11990 or A17I_RS09255 or (A17I_RS00750 or WP_000133574.1) or (A17I_RS13620 or A17I_RS09255)

10. Hydrolysis of Glycyl-L-asparagine (GLYASN1c), EC 3.4.11.23
   Glycyl-L-asparagine + H2O <-> L-asparagine + Glycine  (cytosol)
   Genes: (WP_071590454.1 or A17I_RS12425 or WP_001018194.1) or A17I_RS14100 or A17I_RS01390 or A17I_RS08735 or A17I_RS11990 or A17I_RS09255 or (WP_000133574.1 or A17I_RS00750) or (A17I_RS13620 or A17I_RS09255)

11. Hydrolysis of Glycyl-L-aspartate (GLYASP1c), EC 3.4.11.23
   Glycyl-L-aspartate + H2O <-> L-aspartate + Glycine  (cytosol)
   Genes: (WP_001018194.1 or A17I_RS12425 or WP_071590454.1) or A17I_RS14100 or A17I_RS01390 or A17I_RS08735 or A17I_RS11990 or A17I_RS09255 or (A17I_RS00750 or WP_000133574.1) or (A17I_RS13620 or A17I_RS09255)

12. Hydrolysis of Glycyl-L-glutamine (GLYGLN1c), EC 3.4.11.23
   Glycyl-L-glutamine + H2O <-> L-glutamine + Glycine  (cytosol)
   Genes: (A17I_RS12425 or WP_001018194.1 or WP_071590454.1) or A17I_RS14100 or A17I_RS01390 or A17I_RS08735 or A17I_RS11990 or A17I_RS09255 or (A17I_RS00750 or WP_000133574.1) or (A17I_RS13620 or A17I_RS09255)

13. Hydrolysis of Glycyl-L-glutamate (GLYGLU1c), EC 3.4.11.23
   Glycyl-L-glutamate + H2O <-> L-glutamate + Glycine  (cytosol)
   Genes: (WP_001018194.1 or A17I_RS12425 or WP_071590454.1) or A17I_RS14100 or A17I_RS01390 or A17I_RS08735 or A17I_RS11990 or A17I_RS09255 or (WP_000133574.1 or A17I_RS00750) or (A17I_RS13620 or A17I_RS09255)

14. Hydrolysis of Glycylleucine (GLYLEUHYDROc), EC 3.4.11.2
   Glycylleucine + H2O <-> Glycine + L-leucine  (cytosol)
   Genes: (WP_071590454.1 or A17I_RS12425 or WP_001018194.1) or A17I_RS14100 or A17I_RS01390 or A17I_RS08735 or A17I_RS11990 or A17I_RS09255 or (A17I_RS00750 or WP_000133574.1) or (A17I_RS09255 or A17I_RS13620)

15. Hydrolysis of Glycylphenylalanine (GLYPHEHYc), EC 3.4.11.2
   Glycylphenylalanine + H2O <-> Glycine + L-phenylalanine  (cytosol)
   Genes: (WP_071590454.1 or A17I_RS12425 or WP_001018194.1) or A17I_RS14100 or A17I_RS01390 or A17I_RS08735 or A17I_RS11990 or A17I_RS09255 or (WP_000133574.1 or A17I_RS00750) or (A17I_RS09255 or A17I_RS13620)

16. Hydrolysis of Prolylglycine (GLYPROPRO1c), EC 3.4.13.18
   Glycylproline + H2O <-> Glycine + L-proline  (cytosol)
   Genes: (A17I_RS12425 or WP_001018194.1 or WP_071590454.1) or A17I_RS14100 or A17I_RS01390 or A17I_RS08735 or A17I_RS11990 or A17I_RS09255 or (A17I_RS00750 or WP_000133574.1) or (A17I_RS13620 or A17I_RS09255)

17. Hydrolysis of Glycyl-L-tyrosine (GLYTYR1c), EC 3.4.11.23
   Glycyl-L-tyrosine + H2O <-> Glycine + L-tyrosine  (cytosol)
   Genes: (WP_071590454.1 or WP_001018194.1 or A17I_RS12425) or A17I_RS14100 or A17I_RS01390 or A17I_RS08735 or A17I_RS11990 or A17I_RS09255 or (WP_000133574.1 or A17I_RS00750) or (A17I_RS09255 or A17I_RS13620)

18. Gly-Cys aminopeptidase (AMPTASEGC)
   Gly-Cys + H2O -> L-cysteine + Glycine  (cytosol)
   Genes: (WP_071590454.1 or A17I_RS12425 or WP_001018194.1) or A17I_RS14100 or A17I_RS01390 or A17I_RS08735 or A17I_RS11990 or A17I_RS09255 or (A17I_RS00750 or WP_000133574.1) or (A17I_RS09255 or A17I_RS13620)

Genes: A17I_RS12425, WP_001018194.1, WP_071590454.1, A17I_RS14100, A17I_RS01390, A17I_RS08735, A17I_RS11990, A17I_RS09255, WP_000133574.1, A17I_RS00750, A17I_RS13620